Path2Models BMID000000142588: Ether lipid metabolism
Organism: Terriglobus roseus (strain DSM 18391 / NRRL B-41598 / KBS 63)
2 reactions and 1 gene.
The model assigns no subsystems; reactions are grouped by the KEGG pathway of their KEGG reaction, so a group may be only a fragment of its pathway. Arrows are two-way because the pipeline did not curate directions.

1. Plasmenylethanolamine ethanolamine phosphohydrolase (MNXR17265_i), EC 3.1.4.3
   H(+) + phosphoethanolamine + 1-O-(alk-1-enyl)-2-O-acylglycerol <-> 1-(alk-1-enyl)-2-acyl-sn-glycero-3-phosphoethanolamine + H2O  (intracellular)
   Genes: Terro_2890

2. R07384 (MNXR17268_i), EC 2.7.8.1
   H(+) + 1-(alk-1-enyl)-2-acyl-sn-glycero-3-phosphoethanolamine + CMP <-> 1-O-(alk-1-enyl)-2-O-acylglycerol + CDP-ethanolamine(1-)  (intracellular)
   Genes: Terro_2890